One subsystem of Model Exported from COBRA Toolbox (danielriosgarza/hungerGamesModel), a genome-scale metabolic model of Bacteroides thetaiotaomicron VPI-5482: 13 reactions and 12 genes.

reaction | equation | compartment | EC | gene rule | PMID
biotin-[acetyl-CoA-carboxylase] ligase | proton + ATP(4-) + Biotin → Diphosphate + Biotinyl-5'-AMP | cytoplasm | 6.3.4.15 | BT_2238 | -
holocarboxylase synthestase (biotin protein ligase) | Biotinyl-5'-AMP + Apocarboxylase (Lys residue) → proton + AMP + Holocarboxylase (biotin covalent bound to Lys residue of apoC) | cytoplasm | 6.4.1.1 | BT_1450 or BT_1917 | -
Malonyl-CoA methyltransferase BioC | Malonyl-CoA + S-Adenosyl-L-methionine → S-Adenosyl-L-homocysteine + Malonyl-CoA methyl ester | cytoplasm | - | BT_1445 | -
Malonyl-CoA condensation catalyzed by FabH | proton + Malonyl-[acyl-carrier protein] + Malonyl-CoA methyl ester → Coenzyme A + 3-ketoglutaryl-ACP methyl ester + CO2 | cytoplasm | - | BT_0122 or BT_3834 | -
3-ketoacyl-ACP-reductase (FabG) | proton + Nicotinamide adenine dinucleotide phosphate - reduced + 3-ketoglutaryl-ACP methyl ester → Nicotinamide adenine dinucleotide phosphate + 3-hydroxyglutaryl-ACP methyl ester | cytoplasm | - | BT_0409 | -
3-hydroxyacyl-ACP-dehydratase (FabZ) | 3-hydroxyglutaryl-ACP methyl ester → H2O + Enoylglutaryl-ACP methyl ester | cytoplasm | - | BT_4206 | -
Enoyl-ACP-reductase (FabI) | proton + Nicotinamide adenine dinucleotide phosphate - reduced + Enoylglutaryl-ACP methyl ester → Nicotinamide adenine dinucleotide phosphate + Glutaryl-ACP methyl ester | cytoplasm | - | BT_4188 | -
Glutaryl-ACP condensation catalyzed by FabB or FabF | proton + Malonyl-[acyl-carrier protein] + Glutaryl-ACP methyl ester → acyl carrier protein + 3-ketopimeloyl-ACP methyl ester + CO2 | cytoplasm | - | BT_3358 | -
3-ketoacyl-ACP-reductase (FabG) | proton + Nicotinamide adenine dinucleotide phosphate - reduced + 3-ketopimeloyl-ACP methyl ester → Nicotinamide adenine dinucleotide phosphate + 3-hydroxypimeloyl-ACP methyl ester | cytoplasm | - | BT_0409 | -
3-hydroxyacyl-ACP-dehydratase (FabZ) | 3-hydroxypimeloyl-ACP methyl ester → H2O + Enoylpimeloyl-ACP methyl ester | cytoplasm | - | BT_4206 | -
Enoyl-ACP-reductase (FabI) | proton + Nicotinamide adenine dinucleotide phosphate - reduced + Enoylpimeloyl-ACP methyl ester → Nicotinamide adenine dinucleotide phosphate + Pimeloyl-ACP methyl ester | cytoplasm | - | BT_4188 | -
Cleavage of ester from pimeloyl-ACP methyl ester (BioH) | H2O + Pimeloyl-ACP methyl ester → proton + Pimeloyl-ACP + Methanol | cytoplasm | - | - | -
8-amino-7-oxononanoate synthase (pimeloyl-ACP) | proton + L-Alanine + Pimeloyl-ACP ⇌ acyl carrier protein + CO2 + 8-Amino-7-oxononanoate | cytoplasm | 2.3.1.47 | BT_0870 or BT_1443 | -

Subsystem: Biotin Metabolism